archaetidylserine and archaetidylethanolamine biosynthesis in Veillonella dispar ATCC 17748
Subsystem of . (ModelSEED/MicrobiomeNotebooks), a genome-scale metabolic model of Veillonella dispar ATCC 17748. It holds 4 reactions and 1 gene.
The model file names no subsystems; reactions are grouped by the subsystem or pathway that their identifiers have in BiGG, VMH, KEGG or MetaCyc, so a group may be only a fragment of its pathway.

- (2S)-2,3-bis{[(3R,7R,11R)-3,7,11,15-tetramethylhexadecyl]oxy}propyl phosphate + CTP => PPi + 5'-O-[({[(2S)-2,3-bis{[(3R,7R,11R)-3,7,11,15-tetramethylhexadecyl]oxy}propoxy]phosphinato}oxy)phosphinato]cytidine in the cytosol. rxn44084_c0 (EC 2.7.7.67), no gene assigned.
- L-Serine + 5'-O-[({[(2S)-2,3-bis{[(3R,7R,11R)-3,7,11,15-tetramethylhexadecyl]oxy}propoxy]phosphinato}oxy)phosphinato]cytidine => CMP + H+ + (2S,8S,13R,17R,21R)-2-azaniumyl-13,17,21,25-tetramethyl-5-oxido-8-{[(3R,7R,11R)-3,7,11,15-tetramethylhexadecyl]oxy}-4,6,10-trioxa-5-phosphahexacosan-1-oate 5-oxide in the cytosol. [c0] (EC 2.7.8.38), encoded by NBPJEL_04170.
- H+ + (2S,8S,13R,17R,21R)-2-azaniumyl-13,17,21,25-tetramethyl-5-oxido-8-{[(3R,7R,11R)-3,7,11,15-tetramethylhexadecyl]oxy}-4,6,10-trioxa-5-phosphahexacosan-1-oate 5-oxide => CO2 + 2,3-O-phytanyl-sn-glycero-1-phosphoethanolamine in the cytosol. rxn45998_c0, no gene assigned.
- H+ + (2S,8S,12E,16E,20E)-2-azaniumyl-13,17,21,25-tetramethyl-5-oxido-8-{[(2E,6E,10E)-3,7,11,15-tetramethylhexadeca-2,6,10,14-tetraen-1-yl]oxy}-4,6,10-trioxa-5-phosphahexacosa-12,16,20,24-tetraen-1-oate 5-oxide => CO2 + 2,3-bis-O-geranylgeranyl-sn-glycero-1-phosphoethanolamine in the cytosol. archaetidylserine decarboxylase, no gene assigned.